645462.3 (emmamglass/PATHGENN): Glycerophospholipid metabolism
Organism: Clostridioides difficile CD196
14 reactions and 20 genes.
The model file names no subsystems; reactions are grouped by the subsystem or pathway that their identifiers have in BiGG, VMH, KEGG or MetaCyc, so a group may be only a fragment of its pathway.
The model names genes by KEGG entries, such as dex:HWD60_04795. These are probably homologs, not this organism's own genes.

- Lecithin + H2O <-> Choline + H+ + 1,2-diacyl-sn-glycerol 3-phosphate in the cytosol. Phosphatidylcholine phosphatidohydrolase (EC 3.1.4.4), encoded by dex:HWD60_04795.
- CTP + 1,2-diacyl-sn-glycerol 3-phosphate <-> CDP-diacylglycerol + PPi in the cytosol. CTP:phosphatidate cytidyltransferase (EC 2.7.7.41), encoded by cdf:CD630_21350.
- Glycerol-3-phosphate + CDP-diacylglycerol <-> CMP + H+ + Phosphatidylglycerophosphate in the cytosol. CDPdiacylglycerol:sn-glycerol-3-phosphate 3-phosphatidyltransferase (EC 2.7.8.5), encoded by cdf:CD630_13270.
- Phosphatidylglycerophosphate + H2O <-> Phosphate + Phosphatidylglycerol in the cytosol. Phosphatidylglycerophosphate phosphohydrolase (EC 3.1.3.27), encoded by pib:BBD41_25135.
- 2 Phosphatidylglycerol <-> Cardiolipin + Glycerol in the cytosol. cardiolipin synthase (EC 2.7.8.-), encoded by caba:SBC2_45820 or cdf:CD630_34040 or anr:Ana3638_18280 or xph:XppCFBP6546_13635 or cdc:CD196_0205.
- CDP-diacylglycerol + Phosphatidylglycerol <-> Cardiolipin + CMP + H+ in the cytosol. Cdp-Diacylglycerol:Phosphatidylglycerol 3-Phosphatidyltransferase (EC 2.7.8.-), encoded by cdc:CD196_0441.
- Phosphatidylethanolamine + H2O <-> H+ + Aminoethanol + 1,2-diacyl-sn-glycerol 3-phosphate in the cytosol. Phosphatidylethanolamine phosphatidohydrolase (EC 3.1.4.4), encoded by dex:HWD60_04795.
- Aminoethanol -> NH3 + Acetaldehyde in the cytosol. Ethanolamine Ammonia-Lyase (Acetaldehyde-Forming) (EC 4.3.1.7), encoded by cdc:CD196_1787 or cdc:CD196_1789 or cdc:CD196_1788.
- Glycerophosphoethanolamine + H2O -> H+ + Glycerol-3-phosphate + Aminoethanol in the cytosol. Glycerophosphodiester phosphodiesterase (Glycerophosphoethanolamine) (EC 3.1.4.2, 3.1.4.46), encoded by cdc:CD196_1271 or bcf:bcf_13095 or cdc:CD196_1588 or mana:MAMMFC1_04217.
- NAD + Glycerol-3-phosphate <-> NADH + H+ + Glycerone-phosphate in the cytosol. 1.1.1.8-RXN (EC 1.1.1.94), encoded by cdc:CD196_2471.
- NADP + Glycerol-3-phosphate <-> NADPH + H+ + Glycerone-phosphate in the cytosol. Glycerol-3-Phosphate Dehydrogenase (Nad(P)+)-(Nadp) (EC 1.1.1.94), encoded by cdc:CD196_2471.
- CTP + Glycerol-3-phosphate -> PPi + CDPglycerol in the cytosol. CTP:sn-glycerol-3-phosphate cytidylyltransferase (EC 2.7.7.39), no gene assigned.
- Glycerophosphocholine + H2O -> H+ + Glycerol-3-phosphate + Choline in the cytosol. Sn-Glycero-3-Phosphocholine Glycerophosphohydrolase (EC 3.1.4.2, 3.1.4.46), encoded by cdc:CD196_1271 or bcf:bcf_13095 or cdc:CD196_1588 or mana:MAMMFC1_04217.
- ps_BS + H+ <-> CO2 + Phosphatidylethanolamine in the cytosol. Phsophatidyl-L-serine carboxy-lyase (EC 4.1.1.65), encoded by lbj:LBJ_1632 or lbl:LBL_1850.